L-homoserine biosynthesis in an organism or community that the file does not name
Subsystem of Core_model_1_0_0_alpha (Subasree514/Flux_Simulations), a genome-scale metabolic model of an organism or community that the file does not name. It holds 4 reactions.

- ATP + L-ASPARTATE => L-BETA-ASPARTYL-P + ADP in the plastid. ASPARTATEKIN-RXN:Aspartate kinase (EC 2.7.2.4), no gene assigned.
- L-BETA-ASPARTYL-P + H+ + NADPH => L-ASPARTATE-SEMIALDEHYDE + Pi + NADP in the plastid. ASPARTATE-SEMIALDEHYDE-DEHYDROGENASE-RXN:Aspartate-semialdehyde dehydrogenase (EC 1.2.1.11), no gene assigned.
- H+ + L-ASPARTATE-SEMIALDEHYDE + NADPH => HOMO-SER + NADP in the plastid. HOMOSERDEHYDROG-RXN:Homoserine dehydrogenase (EC 1.1.1.3), no gene assigned.
- NADH + H+ + L-ASPARTATE-SEMIALDEHYDE => HOMO-SER + NAD in the plastid. HOMOSERDEHYDROG-RXN:Homoserine dehydrogenase (EC 1.1.1.3), no gene assigned.